AGORA2 Clostridium clostridioforme 90B1: Thiamine metabolism
Organism: Clostridium clostridioforme 90B1
13 reactions and 21 genes.

1. 4-amino-5-hydroxymethyl-2-methylpyrimidine synthetase
   5-amino-1-(5-phospho-D-ribosyl)imidazole + Water → 4-Amino-5-hydroxymethyl-2-methylpyrimidine + glycolaldehyde + 0.5 O2 + hydrogenphosphate  (cytosol)
   Genes: HMPREF1086_RS17100

2. hydroxymethylpyrimidine kinase (ATP), EC 2.7.1.49
   4-Amino-5-hydroxymethyl-2-methylpyrimidine + ATP → 4-Amino-2-methyl-5-phosphomethylpyrimidine + ADP + proton  (cytosol)
   Genes: HMPREF1086_RS09700

3. phosphomethylpyrimidine kinase, EC 2.7.4.7
   4-Amino-2-methyl-5-phosphomethylpyrimidine + ATP → 2-Methyl-4-amino-5-hydroxymethylpyrimidine diphosphate + ADP  (cytosol)
   Genes: 999409.3.2015_18.peg

4. thiamine-phosphate diphosphorylase, EC 2.5.1.3
   2-Methyl-4-amino-5-hydroxymethylpyrimidine diphosphate + 4-Methyl-5-(2-phosphoethyl)-thiazole + proton → Diphosphate + Thiamin monophosphate  (cytosol)
   Genes: HMPREF1086_RS13215

5. Thiamine-phosphate diphosphorylase
   2-Methyl-4-amino-5-hydroxymethylpyrimidine diphosphate + 4-Methyl-5-[2-(phosphonooxy)ethyl]-1,3-thiazole-2-carboxylate + 2 proton ⇌ Carbon dioxide + Diphosphate + Thiamin monophosphate  (cytosol)
   Genes: 999409.3.2793_5.peg

6. 4-amino-2-methyl-5-phosphomethylpyrimidine synthetase
   5-amino-1-(5-phospho-D-ribosyl)imidazole + Water + Nicotinamide adenine dinucleotide → 4-Amino-2-methyl-5-phosphomethylpyrimidine + 2 Formate + 3 proton + Nicotinamide adenine dinucleotide - reduced  (cytosol)

7. 4-amino-2-methyl-5-phosphomethylpyrimidine synthetase
   5-amino-1-(5-phospho-D-ribosyl)imidazole + S-Adenosyl-L-methionine → 4-Amino-2-methyl-5-phosphomethylpyrimidine + carbon monoxide + 5-Deoxyadenosine + Formate + 2 proton + L-methionine  (cytosol)
   Genes: 999409.3.3618_16.peg

8. tRNA uracil 4-sulfurtransferase
   Adenylyl-[ThiS protein] + S-sulfanylcysteine-[IscS protein] + Nicotinamide adenine dinucleotide phosphate - reduced ⇌ AMP + HS-[IscS protein] + Nicotinamide adenine dinucleotide phosphate + Thiocarboxy-[ThiS protein]  (cytosol)
   Genes: 999409.3.2052_21.peg

9. Thiamine-Triphosphatase, EC 3.6.1.28
   Water + thiamine(1+) triphosphate(4-) → proton + hydrogenphosphate + Thiamine diphosphate  (cytosol)
   Genes: WP_002583533.1

10. thiazole phosphate synthesis
   ATP + L-cysteine + 1-deoxy-D-xylulose 5-phosphate + L-tyrosine → 4-Hydroxy-benzyl alcohol + 4-Methyl-5-(2-phosphoethyl)-thiazole + L-alanine + AMP + Carbon dioxide + Water + proton + Diphosphate  (cytosol)
   Genes: unknown genes and (WP_002584565.1 or WP_002586218.1 or HMPREF1086_RS09875 or HMPREF1086_RS03605 or HMPREF1086_RS25465 or HMPREF1086_RS05915) and unknown genes

11. Thiamin Pyrophosphokinase (Ec 2.7.6.2)
   ATP + Thiamin → AMP + proton + Thiamine diphosphate  (cytosol)
   Genes: HMPREF1086_RS05690

12. thiaminase, EC 3.5.99.2
   Water + Thiamin → 4-Amino-5-hydroxymethyl-2-methylpyrimidine + 4-Methyl-5-(2-hydroxyethyl)-thiazole + proton  (cytosol)
   Genes: HMPREF1086_RS25780 or WP_002584502.1 or WP_002585420.1 or HMPREF1086_RS14065

13. hydroxyethylthiazole kinase, EC 2.7.1.50
   4-Methyl-5-(2-hydroxyethyl)-thiazole + ATP → 4-Methyl-5-(2-phosphoethyl)-thiazole + ADP + proton  (cytosol)
   Genes: HMPREF1086_RS13220 or WP_002585579.1